SRR9275420.asm1 (Gibbons-Lab/2021_microbiome_course_data): Valine, leucine and isoleucine degradation
Organism: an organism or community that the file does not name
5 reactions and 3 genes.
The model file names no subsystems; reactions are grouped by the subsystem or pathway that their identifiers have in BiGG, VMH, KEGG or MetaCyc, so a group may be only a fragment of its pathway.

1. Methylcrotonoyl-CoA carboxylase (MCCC), EC 6.4.1.4
   3-Methylbut-2-enoyl-CoA + ATP + Bicarbonate → 3-Methylglutaconyl-CoA + ADP + H+ + Phosphate  (cytosol)
   Genes: k141_31_2 and k141_31_3

2. Methylglutaconyl-CoA hydratase (MGCH), EC 4.2.1.18
   3-Methylglutaconyl-CoA + H2O ⇌ Hydroxymethylglutaryl CoA  (cytosol)

3. 2-oxoisovalerate dehydrogenase (acylating; 4-methyl-2-oxopentaoate) (OIVD1r), EC 1.2.1.25
   4-Methyl-2-oxopentanoate + CoA + NAD+ ⇌ CO2 + Isovaleryl-CoA + NADH  (cytosol)
   Genes: k141_13_28

4. 2-oxoisovalerate dehydrogenase (acylating; 3-methyl-2-oxobutanoate) (OIVD2), EC 1.2.1.25
   3-Methyl-2-oxobutanoate + CoA + NAD+ → CO2 + Isobutyryl-CoA + NADH  (cytosol)
   Genes: k141_13_28

5. 2-oxoisovalerate dehydrogenase (acylating; 3-methyl-2-oxopentanoate) (OIVD3), EC 1.2.1.25
   (S)-3-Methyl-2-oxopentanoate + CoA + NAD+ → 2-Methylbutanoyl-CoA + CO2 + NADH  (cytosol)
   Genes: k141_13_28

Genes: k141_31_2, k141_31_3, k141_13_28